pseudo reaction in Arabidopsis thaliana
Subsystem of Model Exported from COBRA Toolbox (emilpaulitz/PCM), a genome-scale metabolic model of Arabidopsis thaliana. It holds 15 reactions and 1 gene.

1. PigmentPool (biomass)
   0.1305 beta-Carotene + [PR010401] Chlorophyll_a + 0.3212 [PR010401] Chlorophyll_b + 0.0112 Zeaxanthin + 0.0112 Antheraxanthin + 0.1497 Lutein + 0.0596 neoxanthin + 0.0112 Violaxanthin + 0.1 epsilon-Carotene + 0.1 7,8-Dihydro-beta-carotene + 0.1 (3Z)-Phytochromobilin => Pigments  (chloroplast)

2. BiomassRxn (biomass)
   5 H2O, water + 10 Adenosine 5-triphosphate + NAD+ + 6 NADPH + 2.5 O2, oxygen + Glucose + 5 H+, proton + Pigments + Proteins + Lipid + Starch, X+5 glucose units + Secondary metabolites and precursors prod. in chloroplast + Nucleotides lump metabolite => 5 NADP+ + 10 Adenosine 5-diphosphate + 10 Orthophosphate  (chloroplast)

3. ProteinPool (biomass)
   0.252 L-Glutamyl-tRNA(Glu) + 0.301 L-Alanyl-tRNA + 0.262 L-Arginyl-tRNA(Arg) + 0.073 L-Cysteinyl-tRNA(Cys) + 0.267 Glycyl-tRNA(Gly) + 0.341 L-Seryl-tRNA(Ser) + 0.225 L-Lysyl-tRNA + 0.094 L-Methionyl-tRNA + 0.162 L-Asparaginyl-tRNA(Asn) + 0.194 L-Isoleucyl-tRNA(Ile) + 0.257 L-Valyl-tRNA(Val) + 0.209 L-Aspartyl-tRNA(Asp) + 0.105 L-Tyrosyl-tRNA(Tyr) + 0.502 L-Tryptophanyl-tRNA(Trp) + 0.122 L-Prolyl-tRNA(Pro) + 0.147 Glutaminyl-tRNA + 0.094 L-Histidyl-tRNA(His) + 0.377 L-Leucyl-tRNA + 0.156 L-Phenylalanyl-tRNA(Phe) + 0.192 L-Threonyl-tRNA(Thr) => 0.252 tRNA(Glu) + Proteins + 0.301 tRNA(Ala) + 0.262 tRNA(Arg) + 0.073 tRNA(Cys) + 0.267 tRNA(Gly) + 0.341 tRNA(Ser) + 0.225 tRNA(Lys) + 0.094 tRNA(Met) + 0.162 tRNA(Asn) + 0.194 tRNA(Ile) + 0.257 tRNA(Val) + 0.209 tRNA(Asp) + 0.105 tRNA(Tyr) + 0.502 tRNA(Trp) + 0.122 tRNA(Pro) + 0.147 tRNA(Gln) + 0.094 tRNA(His) + 0.377 tRNA(Leu) + 0.156 tRNA(Phe) + 0.192 tRNA(Thr)  (chloroplast)

4. Magnesium Exchange
   Magnesium_cation [cytosol] <=> Magnesium_cation [chloroplast]

5. Convert general glucose to alpha-glucose
   Glucose => alpha-D-Glucose  (chloroplast)

6. Convert general glucose to beta-glucose
   Glucose => beta-D-Glucose  (chloroplast)

7. ATP pyrophosphohydrolase, EC 3.1.4.1, 3.6.1.8, 3.6.1.9
   H2O, water + Adenosine 5-triphosphate => Diphosphate, Pyrophosphate + Adenosine 5-monophosphate + H+, proton  (chloroplast)

8. NADPH:NAD+ oxidoreductase, EC 1.6.1.1, 1.6.1.2, 1.6.1.3
   NAD+ + NADPH <=> NADH + NADP+  (chloroplast)

9. nucelotidePool (biomass)
   0.31 dATP + 0.18 dGTP + 0.16 dTTP + 0.19 dCTP + 0.16 dUTP <=> Nucleotides lump metabolite  (chloroplast)

10. Pool for B6 vitamers
   Pyridoxamine phosphate + Pyridoxal phosphate + Pyridoxine phosphate + Pyridoxine + Pyridoxal + Pyridoxamine <=> B6 vitamers  (chloroplast)
   Genes: PSEUDO

11. precursorPool (biomass)
   0.1 Glutathione [chloroplast] + 0.1 5,6,7,8-Tetrahydrofolate [chloroplast] + 0.1 Geranyl_diphosphate [chloroplast] + 0.1 Geranylgeranyl_diphosphate [chloroplast] + 0.1 Tetrahydropteroyltri-L-glutamate [chloroplast] + 0.1 Plastoquinone-9 [chloroplast] + 0.1 Xanthoxin [cytosol] + 0.1 4-Aminobenzoate; p-ABA [cytosol] + 0.1 trans-Zeatin riboside [cytosol] + 0.1 FMN; Riboflavin-5-phosphate [chloroplast] + 0.1 FAD; Flavin adenine dinucleotide [chloroplast] + 0.1 Riboflavin [cytosol] + 0.1 Thiamin monophosphate [chloroplast] + 0.1 S-Sulfo-L-cysteine [chloroplast] + 0.1 Phylloquinone [chloroplast] + 0.1 Isoprene [chloroplast] + 0.1 Isochorismate [cytosol] + 0.1 Strigol [cytosol] + 0.1 ent-Kaurene [cytosol] + 0.1 alpha-Tocopherol [cytosol] + B6 vitamers [chloroplast] + 0.1 Melatonin precursor export pseudo metabolite [chloroplast] <=> Secondary metabolites and precursors prod. in chloroplast [chloroplast]

Boundary reactions, chloroplast, leaves the system: H+, proton; H2O, water; (2E,4E,6E)-7-Hydroxy-4-methylhepta-2,4,6-trienal; beta-Ionone.